Fatty acid degradation in Rhodopseudomonas palustris (strain BisA53)
Subsystem of Path2Models BMID000000140246, a genome-scale metabolic model of Rhodopseudomonas palustris (strain BisA53). It holds 31 reactions and 82 genes.
The model assigns no subsystems; reactions are grouped by the KEGG pathway of their KEGG reaction, so a group may be only a fragment of its pathway. Arrows are two-way because the pipeline did not curate directions.

reaction | equation | compartment | EC | gene rule | PMID
MNXR54960_i: Butanoyl-CoA:oxygen 2-oxidoreductase | H(+) + crotonoyl-CoA(4-) + FADH2 <=> H(+) + butanoyl-CoA + FAD | intracellular | 1.3.3.6, 1.3.8.1, 1.3.8.7, 1.3.99.-, 1.3.99.2, 1.3.99.3 | RPE_3222 or RPE_0073 or RPE_0119 or RPE_0120 or RPE_0532 or RPE_0534 or RPE_0672 or RPE_0889 or RPE_2248 or RPE_3619 or RPE_3822 or RPE_3823 or RPE_4126 or RPE_4308 | -
MNXR343_i: butanoyl-CoA:acetyl-CoA C-butanoyltransferase | CoA + 3-oxohexanoyl-CoA <=> acetyl-CoA(4-) + butanoyl-CoA | intracellular | 2.3.1.155, 2.3.1.16, 2.3.1.9 | RPE_0168 or RPE_0673 or RPE_2372 or RPE_3778 or RPE_3827 or RPE_4198 | -
MNXR341_i: Acetyl-CoA:acetyl-CoA C-acetyltransferase | CoA + acetoacetyl-CoA(4-) <=> 2 acetyl-CoA(4-) | intracellular | 2.3.1.16, 2.3.1.9 | RPE_0168 or RPE_0673 or RPE_2372 or RPE_3778 or RPE_3827 or RPE_4198 | -
MNXR1863_i: (S)-3-Hydroxybutanoyl-CoA hydro-lyase | H2O + crotonoyl-CoA(4-) <=> (S)-3-hydroxybutanoyl-CoA(4-) | intracellular | 4.2.1.-, 4.2.1.116, 4.2.1.17, 4.2.1.55 | RPE_0615 or RPE_0674 or RPE_1836 or RPE_2386 or MetaCyc_GHR9_124_MONOMER or MetaCyc_GHR9_622_MONOMER or MetaCyc_GHR9_1009_MONOMER or MetaCyc_GHR9_1089_MONOMER or MetaCyc_GHR9_1853_MONOMER or MetaCyc_GHR9_1992_MONOMER or MetaCyc_GHR9_2886_MONOMER or MetaCyc_GHR9_3858_MONOMER | -
MNXR2899_i: (S)-3-Hydroxybutanoyl-CoA:NAD+ oxidoreductase | H(+) + NADH(2-) + acetoacetyl-CoA(4-) <=> (S)-3-hydroxybutanoyl-CoA(4-) + NAD(+) | intracellular | 1.1.1.157, 1.1.1.211, 1.1.1.35 | RPE_0674 or RPE_3780 or RPE_4847 | -
MNXR6494_i: (S)-3-Hydroxybutanoyl-CoA 3-epimerase | (R)-3-hydroxybutanoyl-CoA(4-) <=> (S)-3-hydroxybutanoyl-CoA(4-) | intracellular | 5.1.2.3 | RPE_0674 | -
MNXR2901_i: (S)-hydroxyhexanoyl-CoA:NAD+ oxidoreductase | H(+) + NADH(2-) + 3-oxohexanoyl-CoA <=> (S)-3-hydroxyhexanoyl-CoA + NAD(+) | intracellular | 1.1.1.211, 1.1.1.35 | RPE_0674 or RPE_3780 | -
MNXR1866_i: (S)-Hydroxyhexanoyl-CoA hydro-lyase | H2O + trans-hex-2-enoyl-CoA <=> (S)-3-hydroxyhexanoyl-CoA | intracellular | 4.2.1.-, 4.2.1.17, 4.2.1.74 | RPE_0615 or RPE_0674 or RPE_1836 or RPE_2386 | -
MNXR2902_i: (S)-hydroxyoctanoyl-CoA:NAD+ oxidoreductase | H(+) + NADH(2-) + 3-oxooctanoyl-CoA <=> (S)-3-hydroxyoctanoyl-CoA + NAD(+) | intracellular | 1.1.1.211, 1.1.1.35 | RPE_0674 or RPE_3780 | -
MNXR1867_i: (S)-Hydroxyoctanoyl-CoA hydro-lyase | H2O + trans-oct-2-enoyl-CoA <=> (S)-3-hydroxyoctanoyl-CoA | intracellular | 4.2.1.17, 4.2.1.74 | RPE_0615 or RPE_0674 or RPE_1836 or RPE_2386 | -
MNXR2903_i: (S)-hydroxydecanoyl-CoA:NAD+ oxidoreductase | H(+) + NADH(2-) + 3-oxodecanoyl-CoA <=> (S)-3-hydroxydecanoyl-CoA + NAD(+) | intracellular | 1.1.1.211, 1.1.1.35 | RPE_0674 or RPE_3780 | -
MNXR1868_i: (S)-Hydroxydecanoyl-CoA hydro-lyase | H2O + trans-dec-2-enoyl-CoA <=> (S)-3-hydroxydecanoyl-CoA | intracellular | 4.2.1.17, 4.2.1.74 | RPE_0615 or RPE_0674 or RPE_1836 or RPE_2386 or MetaCyc_GHR9_124_MONOMER or MetaCyc_GHR9_622_MONOMER or MetaCyc_GHR9_1009_MONOMER or MetaCyc_GHR9_1089_MONOMER or MetaCyc_GHR9_1853_MONOMER or MetaCyc_GHR9_1992_MONOMER or MetaCyc_GHR9_2886_MONOMER or MetaCyc_GHR9_3858_MONOMER or MetaCyc_GHR9_592_MONOMER or MetaCyc_GHR9_1013_MONOMER or MetaCyc_GHR9_1720_MONOMER or MetaCyc_GHR9_1799_MONOMER or MetaCyc_GHR9_2275_MONOMER or MetaCyc_GHR9_2324_MONOMER or MetaCyc_GHR9_2407_MONOMER or MetaCyc_GHR9_3842_MONOMER or MetaCyc_GHR9_4167_MONOMER | -
MNXR2904_i: (S)-3-hydroxydodecanoyl-CoA:NAD+ oxidoreductase | H(+) + NADH(2-) + 3-oxolauroyl-CoA <=> (S)-3-hydroxylauroyl-CoA + NAD(+) | intracellular | 1.1.1.211, 1.1.1.35 | RPE_0674 or RPE_3780 | -
MNXR1869_i: (S)-3-Hydroxydodecanoyl-CoA hydro-lyase | H2O + trans-dodec-2-enoyl-CoA(4-) <=> (S)-3-hydroxylauroyl-CoA | intracellular | 4.2.1.17, 4.2.1.74 | RPE_0615 or RPE_0674 or RPE_1836 or RPE_2386 | -
MNXR5765_i: primary_alcohol:NAD+ oxidoreductase | H(+) + NADH(2-) + aldehyde <=> NAD(+) + a primary alcohol | intracellular | 1.1.1.1, 1.1.1.71 | RPE_0587 or RPE_1228 or RPE_2019 or RPE_3298 or RPE_3692 or RPE_4678 or MetaCyc_GHR9_40_MONOMER or MetaCyc_GHR9_116_MONOMER or MetaCyc_GHR9_594_MONOMER or MetaCyc_GHR9_616_MONOMER or MetaCyc_GHR9_676_MONOMER or MetaCyc_GHR9_2036_MONOMER or MetaCyc_GHR9_2100_MONOMER or MetaCyc_GHR9_2323_MONOMER or MetaCyc_GHR9_2632_MONOMER or MetaCyc_GHR9_2830_MONOMER or MetaCyc_GHR9_3299_MONOMER or MetaCyc_GHR9_3331_MONOMER or MetaCyc_GHR9_3685_MONOMER or MetaCyc_GHR9_3731_MONOMER or MetaCyc_GHR9_4446_MONOMER or MetaCyc_GHR9_4728_MONOMER | -
MNXR2905_i: (S)-3-Hydroxytetradecanoyl-CoA:NAD+ oxidoreductase | H(+) + NADH(2-) + 3-oxotetradecanoyl-CoA <=> (S)-3-hydroxytetradecanoyl-CoA + NAD(+) | intracellular | 1.1.1.211, 1.1.1.35 | RPE_0674 or RPE_3780 | -
MNXR1870_i: (S)-3-Hydroxytetradecanoyl-CoA hydro-lyase | H2O + trans-tetradec-2-enoyl-CoA <=> (S)-3-hydroxytetradecanoyl-CoA | intracellular | 4.2.1.17, 4.2.1.74 | RPE_0615 or RPE_0674 or RPE_1836 or RPE_2386 | -
MNXR5569_i: Aldehyde:NAD+ oxidoreductase | H2O + aldehyde + NAD(+) <=> 2 H(+) + NADH(2-) + fatty acid anion | intracellular | 1.2.1.3, 1.2.1.5 | RPE_2260 or RPE_4234 or MetaCyc_GHR9_1009_MONOMER or MetaCyc_GHR9_2279_MONOMER or MetaCyc_GHR9_3953_MONOMER or MetaCyc_GHR9_4274_MONOMER | -
MNXR59605_i: Fatty acid,reduced-flaboprotein:oxygen oxidoreductase (RH-hydroxylating or -epoxidizing) | 2-hydroxy fatty acid + H2O + an oxidized flavoprotein <=> a reduced flavoprotein + dioxygen + fatty acid anion | intracellular | 1.14.14.1 | RPE_0057 | -
MNXR2906_i: (S)-3-Hydroxyhexadecanoyl-CoA:NAD+ oxidoreductase | H(+) + NADH(2-) + 3-oxopalmitoyl-CoA(4-) <=> NAD(+) + (S)-3-hydroxypalmitoyl-CoA | intracellular | 1.1.1.211, 1.1.1.35 | RPE_0674 or RPE_3780 | -
MNXR1871_i: (S)-3-Hydroxyhexadecanoyl-CoA hydro-lyase | H2O + (E)-hexadec-2-enoyl-CoA <=> (S)-3-hydroxypalmitoyl-CoA | intracellular | 4.2.1.17, 4.2.1.74 | RPE_0615 or RPE_0674 or RPE_1836 or RPE_2386 | -
MNXR20782_i: rubredoxin:NAD+ oxidoreductase | H(+) + 2 a reduced rubredoxin + NAD(+) <=> NADH(2-) + 2 an oxidized rubredoxin | intracellular | 1.18.1.1, 1.18.1.3, 1.18.1.4 | RPE_1676 | -
MNXR41664_i: cis,cis-3,6-Dodecadienoyl-CoA delta3-cis-delta2-trans-isomerase | trans,cis-Lauro-2,6-dienoyl-CoA <=> cis,cis-3,6-Dodecadienoyl-CoA | intracellular | 5.3.3.8 | RPE_0674 | -
MNXR54961_i: Hexanoyl-CoA:(acceptor) 2,3-oxidoreductase | H(+) + FADH2 + trans-hex-2-enoyl-CoA <=> H(+) + hexanoyl-CoA + FAD | intracellular | 1.3.3.6, 1.3.8.1, 1.3.8.7, 1.3.8.8, 1.3.99.-, 1.3.99.13, 1.3.99.2, 1.3.99.3 | RPE_3222 or RPE_0073 or RPE_0119 or RPE_0120 or RPE_0532 or RPE_0534 or RPE_0672 or RPE_0889 or RPE_2248 or RPE_3619 or RPE_3822 or RPE_3823 or RPE_4126 or RPE_4308 | -
MNXR54962_i: Octanoyl-CoA:oxygen 2-oxidoreductase | H(+) + octanoyl-CoA(4-) + FAD <=> H(+) + FADH2 + trans-oct-2-enoyl-CoA | intracellular | 1.3.3.6, 1.3.8.7, 1.3.8.8, 1.3.99.-, 1.3.99.13, 1.3.99.3 | RPE_0073 or RPE_0119 or RPE_0120 or RPE_0532 or RPE_0534 or RPE_0672 or RPE_0889 or RPE_2248 or RPE_3619 or RPE_3822 or RPE_3823 or RPE_4126 or RPE_4308 | -
MNXR54963_i: Decanoyl-CoA:(acceptor) 2,3-oxidoreductase | H(+) + FADH2 + trans-dec-2-enoyl-CoA <=> H(+) + decanoyl-CoA + FAD | intracellular | 1.3.3.6, 1.3.8.7, 1.3.8.8, 1.3.99.-, 1.3.99.13, 1.3.99.3 | RPE_0073 or RPE_0119 or RPE_0120 or RPE_0532 or RPE_0534 or RPE_0672 or RPE_0889 or RPE_2248 or RPE_3619 or RPE_3822 or RPE_3823 or RPE_4126 or RPE_4308 | -
MNXR54964_i: Lauroyl-CoA:(acceptor) 2,3-oxidoreductase | H(+) + lauroyl-CoA(4-) + FAD <=> H(+) + FADH2 + trans-dodec-2-enoyl-CoA(4-) | intracellular | 1.3.3.6, 1.3.8.7, 1.3.8.8, 1.3.99.-, 1.3.99.13, 1.3.99.3 | RPE_0073 or RPE_0119 or RPE_0120 or RPE_0532 or RPE_0534 or RPE_0672 or RPE_0889 or RPE_2248 or RPE_3619 or RPE_3822 or RPE_3823 or RPE_4126 or RPE_4308 | -
MNXR55598_i: Glutaryl-CoA:(acceptor) 2,3-oxidoreductase (decarboxylating) | H(+) + CO(2) + crotonoyl-CoA(4-) + FADH2 <=> 2 H(+) + glutaryl-CoA(5-) + FAD | intracellular | 1.3.8.6, 1.3.99.7 | RPE_4356 | -
MNXR54965_i: Tetradecanoyl-CoA:(acceptor) 2,3-oxidoreductase | H(+) + myristoyl-CoA(4-) + FAD <=> H(+) + FADH2 + trans-tetradec-2-enoyl-CoA | intracellular | 1.3.3.6, 1.3.8.7, 1.3.8.8, 1.3.8.9, 1.3.99.-, 1.3.99.13, 1.3.99.3 | RPE_0073 or RPE_0119 or RPE_0120 or RPE_0532 or RPE_0534 or RPE_0672 or RPE_0889 or RPE_2248 or RPE_3619 or RPE_3822 or RPE_3823 or RPE_4126 or RPE_4308 | -
MNXR54966_i: Palmitoyl-CoA:oxygen 2-oxidoreductase | H(+) + palmitoyl-CoA + FAD <=> H(+) + FADH2 + (E)-hexadec-2-enoyl-CoA | intracellular | 1.3.3.6, 1.3.8.7, 1.3.8.8, 1.3.8.9, 1.3.99.-, 1.3.99.13, 1.3.99.3 | RPE_0073 or RPE_0119 or RPE_0120 or RPE_0532 or RPE_0534 or RPE_0672 or RPE_0889 or RPE_2248 or RPE_3619 or RPE_3822 or RPE_3823 or RPE_4126 or RPE_4308 | -
MNXR2003_i: Palmitate:CoA ligase (AMP-forming) | diphosphate(3-) + AMP + palmitoyl-CoA <=> palmitate + CoA + ATP | intracellular | 6.2.1.12, 6.2.1.3 | RPE_1707 or RPE_1783 or RPE_2253 or RPE_2373 or RPE_3779 or RPE_4227 or RPE_4911 or MetaCyc_GHR9_1800_MONOMER or MetaCyc_GHR9_3862_MONOMER | -

Genes: RPE_3222, RPE_0073, RPE_0119, RPE_0120, RPE_0532, RPE_0534, RPE_0672, RPE_0889, RPE_2248, RPE_3619, RPE_3822, RPE_3823, RPE_4126, RPE_4308, RPE_0674, RPE_3780, RPE_4847, RPE_0615, RPE_1836, RPE_2386, MetaCyc_GHR9_124_MONOMER, MetaCyc_GHR9_622_MONOMER, MetaCyc_GHR9_1009_MONOMER, MetaCyc_GHR9_1089_MONOMER, MetaCyc_GHR9_1853_MONOMER, MetaCyc_GHR9_1992_MONOMER, MetaCyc_GHR9_2886_MONOMER, MetaCyc_GHR9_3858_MONOMER, RPE_0168, RPE_0673, RPE_2372, RPE_3778, RPE_3827, RPE_4198, MetaCyc_GHR9_592_MONOMER, MetaCyc_GHR9_1013_MONOMER, MetaCyc_GHR9_1720_MONOMER, MetaCyc_GHR9_1799_MONOMER, MetaCyc_GHR9_2275_MONOMER, MetaCyc_GHR9_2324_MONOMER, MetaCyc_GHR9_2407_MONOMER, MetaCyc_GHR9_3842_MONOMER, MetaCyc_GHR9_4167_MONOMER, RPE_0587, RPE_1228, RPE_2019, RPE_3298, RPE_3692, RPE_4678, MetaCyc_GHR9_40_MONOMER, MetaCyc_GHR9_116_MONOMER, MetaCyc_GHR9_594_MONOMER, MetaCyc_GHR9_616_MONOMER, MetaCyc_GHR9_676_MONOMER, MetaCyc_GHR9_2036_MONOMER, MetaCyc_GHR9_2100_MONOMER, MetaCyc_GHR9_2323_MONOMER, MetaCyc_GHR9_2632_MONOMER, MetaCyc_GHR9_2830_MONOMER, MetaCyc_GHR9_3299_MONOMER, MetaCyc_GHR9_3331_MONOMER, MetaCyc_GHR9_3685_MONOMER, MetaCyc_GHR9_3731_MONOMER, MetaCyc_GHR9_4446_MONOMER, MetaCyc_GHR9_4728_MONOMER, RPE_4356, RPE_2260, RPE_4234, MetaCyc_GHR9_2279_MONOMER, MetaCyc_GHR9_3953_MONOMER, MetaCyc_GHR9_4274_MONOMER, RPE_0057, RPE_1707, RPE_1783, RPE_2253, RPE_2373, RPE_3779, RPE_4227, RPE_4911, MetaCyc_GHR9_1800_MONOMER, MetaCyc_GHR9_3862_MONOMER, RPE_1676